Glycolysis/gluconeogenesis in Staphylococcus aureus 930918 3
Subsystem of AGORA2 Staphylococcus aureus 930918 3, a genome-scale metabolic model of Staphylococcus aureus 930918 3, version 2.01. It holds 33 reactions and 32 genes.

1. 6-phospho-beta-glucosidase, EC 3.2.1.86
   H2O + Salicin 6-phosphate -> 2-(Hydroxymethyl)phenol + D-Glucose 6-phosphate  (cytosol)
   Genes: SA930_RS00590
   MetaNetX MNXR68225

2. alpha-D-Glucose 6-phosphate ketol-isomerase, EC 5.3.1.9
   D-Glucose 6-phosphate <-> beta-D-glucose 6-phosphate  (cytosol)
   Genes: SA930_RS06575
   MetaNetX MNXR69084

3. beta-D-Glucose 6-phosphate ketol-isomerase, EC 5.3.1.9
   beta-D-glucose 6-phosphate <-> D-Fructose 6-phosphate  (cytosol)
   Genes: SA930_RS06575
   MetaNetX MNXR82946

4. Phosphofructokinase, EC 2.7.1.11
   ATP + D-Fructose 6-phosphate -> ADP + D-Fructose 1,6-bisphosphate + H+  (cytosol)
   Genes: 452948.4.2711_22.peg
   MetaNetX MNXR102507

5. Fructose-Bisphosphate Aldolase, EC 4.1.2.13
   D-Fructose 1,6-bisphosphate <-> Dihydroxyacetone phosphate + Glyceraldehyde 3-phosphate  (cytosol)
   Genes: 452948.4.1821_5.peg or 452948.4.475_4.peg
   Rhea 14732; KEGG R01068; MetaNetX MNXR99459

6. Triose-Phosphate Isomerase, EC 5.3.1.1
   Dihydroxyacetone phosphate <-> Glyceraldehyde 3-phosphate  (cytosol)
   Genes: 452948.4.1913_45.peg
   KEGG R01015; MetaNetX MNXR104918

7. Glyceraldehyde-3-Phosphate Dehydrogenase, EC 1.2.1.12, 1.2.1.59
   Glyceraldehyde 3-phosphate + NAD+ + phosphate <-> 3-Phospho-D-glyceroyl phosphate + H+ + NADH  (cytosol)
   Rhea 10303; KEGG R01061; MetaNetX MNXR100040

8. Acylphosphatase, EC 3.6.1.7
   3-Phospho-D-glyceroyl phosphate + H2O -> 3-Phospho-D-glycerate + H+ + phosphate  (cytosol)
   Genes: SA930_RS12600
   KEGG R01515; MetaNetX MNXR95410

9. Phosphoglycerate Kinase, EC 2.7.2.3
   3-Phospho-D-glycerate + ATP <-> 3-Phospho-D-glyceroyl phosphate + ADP  (cytosol)
   Genes: 452948.4.1914_30.peg
   Rhea 14804; KEGG R01512; MetaNetX MNXR102538

10. D-Glyceraldehyde-3-phosphate:NADP+ oxidoreductase(phosphorylating), EC 1.2.1.13, 1.2.1.59
   Glyceraldehyde 3-phosphate + NADP+ + phosphate <-> 3-Phospho-D-glyceroyl phosphate + H+ + NADPH  (cytosol)
   Genes: 452948.4.2045_12.peg
   MetaNetX MNXR50925

11. Phosphoglycerate Mutase, EC 5.4.2.1, 5.4.2.11, 5.4.2.12
   D-Glycerate 2-phosphate <-> 3-Phospho-D-glycerate  (cytosol)
   Genes: 452948.4.1912_34.peg or 452948.4.536_33.peg
   Rhea 15904; KEGG R01518; MetaNetX MNXR102547

12. Fructose-Bisphosphatase, EC 3.1.3.11
   D-Fructose 1,6-bisphosphate + H2O -> D-Fructose 6-phosphate + phosphate  (cytosol)
   Genes: 452948.4.1639_9.peg
   MetaNetX MNXR99465

13. Glucose-6-Phosphate Isomerase, EC 5.3.1.9
   D-Glucose 6-phosphate <-> D-Fructose 6-phosphate  (cytosol)
   Genes: 452948.4.1274_27.peg
   MetaNetX MNXR102535

14. Phosphoglucomutase, EC 5.4.2.2, 5.4.2.5, 5.4.2.8
   D-Glucose 1-phosphate <-> D-Glucose 6-phosphate  (cytosol)
   KEGG R08639; MetaNetX MNXR102548

15. Salicin 6 phosphate glucohydrolase, EC 3.2.1.86
   H2O + Salicin 6-phosphate -> 2-(Hydroxymethyl)phenol + beta-D-glucose 6-phosphate  (cytosol)
   Genes: SA930_RS00590
   MetaNetX MNXR54928

16. Arbutin 6-phosphate glucohydrolase, EC 3.2.1.86
   Arbutin 6-phosphate + H2O -> D-Glucose 6-phosphate + Hydroquinone  (cytosol)
   Genes: SA930_RS00590
   MetaNetX MNXR80352

17. Arbutin 6-phosphate glucohydrolase, EC 3.2.1.86
   Arbutin 6-phosphate + H2O -> beta-D-glucose 6-phosphate + Hydroquinone  (cytosol)
   Genes: SA930_RS00590
   MetaNetX MNXR79708

18. alcohol dehydrogenase (ethanol), EC 1.1.1.1, 1.1.1.71
   Ethanol + NAD+ <-> Acetaldehyde + H+ + NADH  (cytosol)
   Genes: SA930_RS04995 or SA930_RS00005
   Rhea 25293; KEGG R00754; MetaNetX MNXR95725

19. Aldehyde Dehydrogenase (Acetaldehyde, NAD), EC 1.2.1.3, 1.2.1.5
   Acetaldehyde + H2O + NAD+ -> Acetate + 2 H+ + NADH  (cytosol)
   Genes: SA930_RS10660 or SA930_RS09430
   Rhea 25297; KEGG R00710; MetaNetX MNXR95749

20. Acetyl Coenzyme A Synthetase, EC 6.2.1.1
   Acetate + ATP + CoA -> Acetyl-CoA + AMP + Diphosphate  (cytosol)
   Genes: SA930_RS04295
   Rhea 23179; KEGG R00235; MetaNetX MNXR95413

21. pyruvate dehydrogenase (dihydrolipoamide) reversible, EC 2.3.1.12
   S-Acetyldihydrolipoamide + CoA <-> Acetyl-CoA + dihydrolipoamide  (cytosol)
   Genes: SA930_RS07060
   MetaNetX MNXR55828

22. pyruvate dehydrogenase (dihydrolipoamide dehydrogenase), EC 1.8.1.4
   dihydrolipoamide + NAD+ -> H+ + lipoamide + NADH  (cytosol)
   Genes: SA930_RS01320 or SA930_RS07055 or SA930_RS05105
   MetaNetX MNXR55548

23. Thiamin diphosphate carboxylase
   Acetaldehyde + Thiamine diphosphate <-> Hydroxy ethyl Thiamin diphosphate  (cytosol)
   Genes: SA930_RS00200
   MetaNetX MNXR73687

24. aldehyde dehydrogenase D glyceraldehyde NAD
   D-Glyceraldehyde + H2O + NAD+ -> D-glycerate + 2 H+ + NADH  (cytosol)
   Genes: SA930_RS09430 or SA930_RS10660

25. 6-phospho-beta-glucosidase, EC 3.2.1.86
   6-Phospho-beta-D-glucosyl-(1,4)-D-glucose + H2O -> D-Glucose 6-phosphate + D-glucose  (cytosol)
   Genes: SA930_RS00590
   MetaNetX MNXR93692

26. aldose 1-epimerase (glucose), reversible, EC 5.1.3.3
   beta D-glucose <-> D-glucose  (cytosol)
   Genes: SA930_RS06305
   MetaNetX MNXR93728

27. Hexokinase (D-Glucose:ATP), EC 2.7.1.1, 2.7.1.2
   ATP + D-glucose -> ADP + D-Glucose 6-phosphate + H+  (cytosol)
   Genes: SA930_RS01175
   Rhea 17828; KEGG R00299; MetaNetX MNXR100612

28. Enolase, EC 4.2.1.11
   D-Glycerate 2-phosphate <-> H2O + Phosphoenolpyruvate  (cytosol)
   Genes: 452948.4.1911_3.peg
   Rhea 10167; KEGG R00658; MetaNetX MNXR97932

29. Pyruvate Kinase, EC 2.7.1.40
   ADP + H+ + Phosphoenolpyruvate -> ATP + Pyruvate  (cytosol)
   Genes: 452948.4.2712_36.peg
   Rhea 18160; KEGG R00200; MetaNetX MNXR103371

30. L-Lactate Dehydrogenase, EC 1.1.1.27
   L-lactate + NAD+ <-> H+ + NADH + Pyruvate  (cytosol)
   Genes: SA930_RS00455 or SA930_RS02430
   Rhea 23447; KEGG R00703; MetaNetX MNXR101040

31. fructose-1-phosphate kinase, EC 2.7.1.56
   ATP + D-Fructose 1-phosphate -> ADP + D-Fructose 1,6-bisphosphate + H+  (cytosol)
   Genes: SA930_RS10395 and SA930_RS08110
   MetaNetX MNXR2301

32. ATPD-glucose 6-phosphotransferase, EC 2.7.1.1
   ATP + beta D-glucose -> ADP + beta-D-glucose 6-phosphate + H+  (cytosol)
   Genes: SA930_RS01175
   MetaNetX MNXR5673

33. Phosphofructokinase, EC 2.7.1.11
   ATP + D-Tagatose 6-phosphate -> ADP + H+ + D-Tagatose 1,6-biphosphate  (cytosol)
   Genes: (SA930_RS08110 and SA930_RS10395) or SA930_RS14095
   MetaNetX MNXR4173

Genes: SA930_RS00590, SA930_RS04295, SA930_RS12600, SA930_RS04995, SA930_RS00005, SA930_RS10660, SA930_RS09430, 452948.4.1911_3.peg, 452948.4.1821_5.peg, 452948.4.475_4.peg, 452948.4.1639_9.peg, SA930_RS10395, SA930_RS08110, SA930_RS06575, SA930_RS06305, 452948.4.2045_12.peg, SA930_RS01175, SA930_RS00455, SA930_RS02430, SA930_RS07060, SA930_RS01320, SA930_RS07055, SA930_RS05105, 452948.4.2711_22.peg, SA930_RS14095, 452948.4.1274_27.peg, 452948.4.1914_30.peg, 452948.4.1912_34.peg, 452948.4.536_33.peg, 452948.4.2712_36.peg, SA930_RS00200, 452948.4.1913_45.peg